# Degradation of aromatic compounds - Porcisia hertigi
KEGG pathway phet01220
Organism: Porcisia hertigi (Eukaryotes > Protists > Euglenozoa > Kinetoplasts)
Genes are placed on KEGG's reference pathway by orthology. The organism may not use every step.
Class: Pathway map

Microorganisms are known to be capable of degrading diverse chemical substances including man-made chemicals in the environment that are mostly aromatic compounds. This diagram illustrates combination patterns of reaction modules for biodegradation of aromatic compounds, consisting of three main types of ring dihydroxylation modules, followed by meta- or ortho-cleavage modules, together with an optional preprocessing module for converting methyl group to carboxyl group on the aromatic ring.

Reactions
  6-Hydroxyhexanoic acid => Adipate semialdehyde. 6-Hydroxyhexanoic acid + NADP+ <=> Adipate semialdehyde + NADPH + H+ (R05231, EC 1.1.1.2). Catalysed by alcohol dehydrogenase (NADP+): JKF63_04801 (94290852).
